One subsystem of 1155096.3 (emmamglass/PATHGENN), a genome-scale metabolic model of Borrelia crocidurae str. Achema: 46 reactions.
The model file names no subsystems; reactions are grouped by the subsystem or pathway that their identifiers have in BiGG, VMH, KEGG or MetaCyc, so a group may be only a fragment of its pathway.

reaction | equation | compartment | EC | gene rule | PMID
L-Valine Transport In Via Sodium Symport | L-Valine [extracellular] + Na+ [extracellular] <=> L-Valine [cytosol] + Na+ [cytosol] | several | - | - | -
Thiamine transport via diffusion (extracellular to periplasm) | Thiamin [extracellular] <=> Thiamin [cytosol] | several | - | - | -
Biotin uptake | H+ [extracellular] + BIOT [extracellular] <=> BIOT [cytosol] + H+ [cytosol] | several | - | - | -
Cotransport of L-alanine and H+ | 2 L-Alanine [extracellular] + 2 H+ [extracellular] <=> 2 L-Alanine [cytosol] + 2 H+ [cytosol] | several | - | - | -
TRANS-RXN-227.cm | Citrulline [extracellular] <=> Citrulline [cytosol] | several | - | - | -
L-tyrosine transport via diffusion (extracellular to periplasm) | L-Tyrosine [extracellular] <=> L-Tyrosine [cytosol] | several | - | - | -
deoxycytidine transport via diffusion (extracellular to periplasm) | Deoxycytidine [extracellular] <=> Deoxycytidine [cytosol] | several | - | - | -
Asparagine/Na+ symporter | L-Asparagine [extracellular] + Na+ [extracellular] <=> L-Asparagine [cytosol] + Na+ [cytosol] | several | - | - | -
Dicarboxylate/tricarboxylate carrier (oaa:akg) | 2-Oxoglutarate [extracellular] + Oxaloacetate [extracellular] <=> 2-Oxoglutarate [cytosol] + Oxaloacetate [cytosol] | several | - | - | -
Riboflavin Transport In Via Proton Symport | Riboflavin [extracellular] + H+ [extracellular] <=> H+ [cytosol] + Riboflavin [cytosol] | several | - | - | -
calcium / sodium antiporter (1:1) | Ca2+ [extracellular] + Na+ [extracellular] <=> Ca2+ [cytosol] + Na+ [cytosol] | several | - | - | -
Oxalate transport via proton symport | Oxalate [extracellular] + 2 H+ [extracellular] <=> 2 H+ [cytosol] + Oxalate [cytosol] | several | - | - | -
L-threonine  via sodium symport (periplasm) | L-Threonine [extracellular] + Na+ [extracellular] <=> L-Threonine [cytosol] + Na+ [cytosol] | several | - | - | -
Light_rxn_2 | 3 Phosphate [extracellular] + 3 ADP [cytosol] + 14 H+ [extracellular] <=> 3 H2O [cytosol] + 3 ATP [cytosol] + 11 H+ [cytosol] | several | - | - | -
cobalt (Co+2) transport out via proton antiport (periplasm) | Co2+ [extracellular] + H+ [extracellular] <=> H+ [cytosol] + Co2+ [cytosol] | several | - | - | -
Cotransport of L-leucine and H+ | 2 L-Leucine [extracellular] + 2 H+ [extracellular] <=> 2 L-Leucine [cytosol] + 2 H+ [cytosol] | several | - | - | -
sulfate transport in via proton symport | Sulfate [extracellular] + H+ [extracellular] <=> Sulfate [cytosol] + H+ [cytosol] | several | 2.A.53.-.- | - | -
Cotransport of L-cysteine and H+ | 2 L-Cysteine [extracellular] + 2 H+ [extracellular] <=> 2 H+ [cytosol] + 2 L-Cysteine [cytosol] | several | - | - | -
magnesium (Mg+2) transport in/out via proton antiport (periplasm) | Mg [extracellular] + 2 H+ [extracellular] <=> 2 H+ [cytosol] + Mg [cytosol] | several | - | - | -
methanesulfonate transport via diffusion (extracellular to periplasm) | methanesulfonate [extracellular] <=> methanesulfonate [cytosol] | several | - | - | -
Cotransport of L-histidine and H+ | 2 L-Histidine [extracellular] + 2 H+ [extracellular] <=> 2 L-Histidine [cytosol] + 2 H+ [cytosol] | several | - | - | -
rxn46442_c | Malonate [extracellular] + H+ [extracellular] + Na+ [extracellular] <=> CO2 [cytosol] + Acetate [cytosol] + Na+ [cytosol] | several | 7.2.4.d | - | -
Cotransport of L-phenylalanine and H+ | 2 L-Phenylalanine [extracellular] + 2 H+ [extracellular] <=> 2 L-Phenylalanine [cytosol] + 2 H+ [cytosol] | several | - | - | -
manganese transport in via proton symport | Mn2+ [extracellular] + H+ [extracellular] <=> Mn2+ [cytosol] + H+ [cytosol] | several | 2.A.55.-.- | - | -
Pantothenate sodium symporter (periplasm) | PAN [extracellular] + Na+ [extracellular] <=> PAN [cytosol] + Na+ [cytosol] | several | - | - | -
nitrite Reductase (Menaquinole-8, periplasm) | Nitrite [extracellular] + 3 Menaquinol 8 [extracellular] + H+ [extracellular] => 3 Menaquinone 8 [cytosol] + 2 H2O [cytosol] + NH3 [cytosol] | several | - | - | -
Trithionate Reductase | Trithionate [extracellular] + Menaquinol 8 [extracellular] <=> Sulfite [cytosol] + H2S2O3 [cytosol] + Menaquinone 8 [cytosol] | several | - | - | -
Chloride/Proton Antiport | 2 Cl- [extracellular] + H+ [extracellular] <=> 2 Cl- [cytosol] + H+ [cytosol] | several | - | - | -
Light_rxn_1 | 2 NADPH [cytosol] + O2 [cytosol] + 14 H+ [cytosol] => 2 H2O [extracellular] + 2 NADP [cytosol] + 12 H+ [extracellular] | several | - | - | -
tryptophan uptake | L-Tryptophan [extracellular] <=> L-Tryptophan [cytosol] | several | - | - | -
Vitamin B6 Transport (Plasma Membrane) | Pyridoxol [extracellular] <=> Pyridoxol [cytosol] | several | - | - | -
nitrate transport in via proton symport | H+ [extracellular] + Nitrate [extracellular] <=> H+ [cytosol] + Nitrate [cytosol] | several | - | - | -
Folate Transport Via Proton Simport | Folate [extracellular] + H+ [extracellular] <=> Folate [cytosol] + H+ [cytosol] | several | - | - | -
rxn11334 | H+ [extracellular] + Nicotinamide [extracellular] <=> H+ [cytosol] + Nicotinamide [cytosol] | several | - | - | -
D-fructose transport via PEP:Pyr PTS | D-Fructose [extracellular] + Phosphoenolpyruvate [cytosol] => Pyruvate [cytosol] + D-fructose-1-phosphate [cytosol] | several | - | - | -
Cotransport of L-methionine and H+ | 2 L-Methionine [extracellular] + 2 H+ [extracellular] <=> 2 L-Methionine [cytosol] + 2 H+ [cytosol] | several | - | - | -
Phosphate Transport In/Out Via Three Na+ Symporter | Phosphate [extracellular] + 3 Na+ [extracellular] <=> Phosphate [cytosol] + 3 Na+ [cytosol] | several | 2.A.58.-.- | - | -
deoxyadenosine transport via diffusion (extracellular to periplasm) | Deoxyadenosine [extracellular] <=> Deoxyadenosine [cytosol] | several | - | - | -
3-Oxalomalate transport via proton symport | 3-Oxalomalate [extracellular] + 3 H+ [extracellular] <=> 3 H+ [cytosol] + 3-Oxalomalate [cytosol] | several | - | - | -
Na+/Proline-L Symporter | L-Proline [extracellular] + Na+ [extracellular] <=> L-Proline [cytosol] + Na+ [cytosol] | several | - | - | -
L-Isoleucine Transport In Via Sodium Symport | L-Isoleucine [extracellular] + Na+ [extracellular] <=> L-Isoleucine [cytosol] + Na+ [cytosol] | several | - | - | -
Cotransport of L-glycine and H+ | 2 Glycine [extracellular] + 2 H+ [extracellular] <=> 2 Glycine [cytosol] + 2 H+ [cytosol] | several | - | - | -
Cotransport of L-serine and H+ | 2 L-Serine [extracellular] + 2 H+ [extracellular] <=> 2 L-Serine [cytosol] + 2 H+ [cytosol] | several | - | - | -
Atp Phosphohydrolase (Polar-Amino-Acid-Importing) | L-Lysine [extracellular] + H2O [extracellular] + ATP [cytosol] => ADP [cytosol] + Phosphate [cytosol] + L-Lysine [cytosol] + H+ [cytosol] | several | 3.6.3.21 | - | -
aspartate-glutamate peroxisomal shuttle | L-Glutamate [extracellular] + L-Aspartate [extracellular] <=> L-Glutamate [cytosol] + L-Aspartate [cytosol] | several | - | - | -
sodium independent glutamine/arginine exchange | L-Arginine [extracellular] + L-Glutamine [extracellular] <=> L-Arginine [cytosol] + L-Glutamine [cytosol] | several | - | - | -

Subsystem: Transport